Path2Models BMID000000142408: Fatty acid degradation
Organism: Staphylococcus aureus (strain JKD6159)
12 reactions and 7 genes.
The model assigns no subsystems; reactions are grouped by the KEGG pathway of their KEGG reaction, so a group may be only a fragment of its pathway. Arrows are two-way because the pipeline did not curate directions.

1. (S)-3-Hydroxybutanoyl-CoA:NAD+ oxidoreductase (MNXR2899_i), EC 1.1.1.157, 1.1.1.211, 1.1.1.35
   H(+) + NADH(2-) + acetoacetyl-CoA(4-) <=> (S)-3-hydroxybutanoyl-CoA(4-) + NAD(+)  (intracellular)
   Genes: SAA6159_00206
   KEGG R01975

2. (S)-hydroxyhexanoyl-CoA:NAD+ oxidoreductase (MNXR2901_i), EC 1.1.1.211, 1.1.1.35
   H(+) + NADH(2-) + 3-oxohexanoyl-CoA <=> (S)-3-hydroxyhexanoyl-CoA + NAD(+)  (intracellular)
   Genes: SAA6159_00206
   KEGG R04748

3. (S)-hydroxyoctanoyl-CoA:NAD+ oxidoreductase (MNXR2902_i), EC 1.1.1.211, 1.1.1.35
   H(+) + NADH(2-) + 3-oxooctanoyl-CoA <=> (S)-3-hydroxyoctanoyl-CoA + NAD(+)  (intracellular)
   Genes: SAA6159_00206
   KEGG R04745

4. (S)-hydroxydecanoyl-CoA:NAD+ oxidoreductase (MNXR2903_i), EC 1.1.1.211, 1.1.1.35
   H(+) + NADH(2-) + 3-oxodecanoyl-CoA <=> (S)-3-hydroxydecanoyl-CoA + NAD(+)  (intracellular)
   Genes: SAA6159_00206
   KEGG R04743

5. (S)-3-hydroxydodecanoyl-CoA:NAD+ oxidoreductase (MNXR2904_i), EC 1.1.1.211, 1.1.1.35
   H(+) + NADH(2-) + 3-oxolauroyl-CoA <=> (S)-3-hydroxylauroyl-CoA + NAD(+)  (intracellular)
   Genes: SAA6159_00206
   KEGG R04741

6. primary_alcohol:NAD+ oxidoreductase (MNXR5765_i), EC 1.1.1.1, 1.1.1.71
   H(+) + NADH(2-) + aldehyde <=> NAD(+) + a primary alcohol  (intracellular)
   Genes: SAA6159_00132 or SAA6159_00562
   KEGG R00623, R07326

7. (S)-3-Hydroxytetradecanoyl-CoA:NAD+ oxidoreductase (MNXR2905_i), EC 1.1.1.211, 1.1.1.35
   H(+) + NADH(2-) + 3-oxotetradecanoyl-CoA <=> (S)-3-hydroxytetradecanoyl-CoA + NAD(+)  (intracellular)
   Genes: SAA6159_00206
   KEGG R04739

8. (S)-3-Hydroxyhexadecanoyl-CoA:NAD+ oxidoreductase (MNXR2906_i), EC 1.1.1.211, 1.1.1.35
   H(+) + NADH(2-) + 3-oxopalmitoyl-CoA(4-) <=> NAD(+) + (S)-3-hydroxypalmitoyl-CoA  (intracellular)
   Genes: SAA6159_00206
   KEGG R04737

9. butanoyl-CoA:acetyl-CoA C-butanoyltransferase (MNXR343_i), EC 2.3.1.155, 2.3.1.16, 2.3.1.9
   CoA + 3-oxohexanoyl-CoA <=> acetyl-CoA(4-) + butanoyl-CoA  (intracellular)
   Genes: SAA6159_00328 or SAA6159_00529
   KEGG R01177

10. Acetyl-CoA:acetyl-CoA C-acetyltransferase (MNXR341_i), EC 2.3.1.16, 2.3.1.9
   CoA + acetoacetyl-CoA(4-) <=> 2 acetyl-CoA(4-)  (intracellular)
   Genes: SAA6159_00328 or SAA6159_00529
   KEGG R00238

11. Glutaryl-CoA:(acceptor) 2,3-oxidoreductase (decarboxylating) (MNXR55598_i), EC 1.3.8.6, 1.3.99.7
   H(+) + CO(2) + crotonoyl-CoA(4-) + FADH2 <=> 2 H(+) + glutaryl-CoA(5-) + FAD  (intracellular)
   Genes: SAA6159_00207
   KEGG R02487

12. Palmitate:CoA ligase (AMP-forming) (MNXR2003_i), EC 6.2.1.12, 6.2.1.3
   diphosphate(3-) + AMP + palmitoyl-CoA <=> palmitate + CoA + ATP  (intracellular)
   Genes: SAA6159_00208
   KEGG R01280

Genes: SAA6159_00206, SAA6159_00328, SAA6159_00529, SAA6159_00132, SAA6159_00562, SAA6159_00207, SAA6159_00208